Pathway: Degradation of aromatic compounds - Candidatus Nitrospira allomarina
KEGG pathway nall01220
Organism: Candidatus Nitrospira allomarina (Prokaryotes > Bacteria > Nitrospirota > Nitrospira)
Projected from a reference pathway through KEGG orthologs, so not all of it need apply to this organism.
Class: Pathway map

Reactions
Catechol => 2-Hydroxymuconate semialdehyde. Catechol + Oxygen <=> 2-Hydroxymuconate semialdehyde (R00816, EC 1.13.11.2). Catalysed by catechol 2,3-dioxygenase: PP769_18885.
2-Hydroxymuconate <=> gamma-Oxalocrotonate (R03966, EC 5.3.2.6). Catalysed by 4-oxalocrotonate tautomerase: PP769_17390.
4-Methylcatechol => 2-Hydroxy-5-methyl-cis,cis-muconic semialdehyde. 4-Methylcatechol + Oxygen <=> 2-Hydroxy-5-methyl-cis,cis-muconic semialdehyde (R05295, EC 1.13.11.2). Catalysed by catechol 2,3-dioxygenase: PP769_18885.
2-Hydroxy-5-methyl-cis,cis-muconate <=> 2-Oxo-5-methyl-cis-muconate (R05389, EC 5.3.2.6). Catalysed by 4-oxalocrotonate tautomerase: PP769_17390.
3,4-Dihydroxybenzoate => 3-Carboxy-cis,cis-muconate. 3,4-Dihydroxybenzoate + Oxygen <=> 3-Carboxy-cis,cis-muconate (R01631, EC 1.13.11.3). Catalysed by protocatechuate 3,4-dioxygenase, beta subunit: PP769_17940.
2,3-Dihydroxytoluene => 2-Hydroxy-6-keto-2,4-heptadienoate. 2,3-Dihydroxytoluene + Oxygen <=> 2-Hydroxy-6-keto-2,4-heptadienoate (R04089, EC 1.13.11.2). Catalysed by catechol 2,3-dioxygenase: PP769_18885.
epsilon-Caprolactone => 6-Hydroxyhexanoic acid. epsilon-Caprolactone + H2O <=> 6-Hydroxyhexanoic acid (R03751, EC 3.1.1.17). Catalysed by gluconolactonase: PP769_11155.
3-Vinylcatechol => 2-Hydroxy-6-oxoocta-2,4,7-trienoate. 3-Vinylcatechol + Oxygen <=> 2-Hydroxy-6-oxoocta-2,4,7-trienoate (R05404, EC 1.13.11.2). Catalysed by catechol 2,3-dioxygenase: PP769_18885.
1-Hydroxymethylnaphthalene => 1-Naphthaldehyde. 1-Hydroxymethylnaphthalene + NAD+ <=> 1-Naphthaldehyde + NADH + H+ (R06917, EC 1.1.1.1). Catalysed by alcohol dehydrogenase, propanol-preferring: PP769_10250.
(2-Naphthyl)methanol => 2-Naphthaldehyde. (2-Naphthyl)methanol + NAD+ <=> 2-Naphthaldehyde + NADH + H+ (R06927, EC 1.1.1.1). Catalysed by alcohol dehydrogenase, propanol-preferring: PP769_10250.
